A KEGG organism pathway
Organism: Lolium perenne (perennial ryegrass) (Eukaryotes > Plants > Monocots > Grass family) (part 14 of 14)
Derived from the reference map by orthology, which does not show that the pathway is active here.

[Further reactions]
* L-Selenomethionine <=> Se-Methylselenomethionine. S-Adenosyl-L-methionine + L-Selenomethionine <=> S-Adenosyl-L-homocysteine + Se-Methylselenomethionine (R04772, EC 2.1.1.12). Catalysed by methionine S-methyltransferase: 127299903, 127340890.
* L-Selenomethionine <=> Selenomethionyl-tRNA(Met). ATP + L-Selenomethionine + tRNA(Met) <=> AMP + Diphosphate + Selenomethionyl-tRNA(Met) (R04773, EC 6.1.1.10). Catalysed by methionyl-tRNA synthetase: 127296489, 127296565.
* L-Selenocysteine <=> L-Selenocystathionine. O-Succinyl-L-homoserine + L-Selenocysteine <=> L-Selenocystathionine + Succinate (R04946, EC 2.5.1.48). Catalysed by cystathionine gamma-synthase: 127329376, 127332281, 127335962.
* GA1 <=> GA2. GA1 + H2O <=> GA2 + D-Galactose (R05112, EC 3.2.1.23). Catalysed by beta-galactosidase: 127325058.
* GA2 <=> Lactosylceramide. GA2 + H2O <=> Lactosylceramide + N-Acetyl-D-galactosamine (R03492, EC 3.2.1.52). Catalysed by hexosaminidase: 127296465, 127313725, 127330069, 127335241, 127343226, 127345102.
* Guanosine 3'-phosphate <=> Guanosine. Guanosine 3'-phosphate + H2O <=> Guanosine + Orthophosphate (R02148, EC 3.1.3.6). Catalysed by 5'/3'-nucleotidase: 127322050, 127343559.
* trans-3-Chloroacrylic acid <=> trans-3-Chloroallyl aldehyde. trans-3-Chloroallyl aldehyde + H2O <=> trans-3-Chloroacrylic acid + 2 H+ (R05237, EC 1.2.1.3). Catalysed by aldehyde dehydrogenase (NAD+): 127294803, 127299665, 127306282, 127306899, 127306903, 127317280, 127331418, 127335770.
* trans-3-Chloroallyl aldehyde <=> trans-3-Chloro-2-propene-1-ol. trans-3-Chloro-2-propene-1-ol + NAD+ <=> trans-3-Chloroallyl aldehyde + NADH + H+ (R05233, EC 1.1.1.1). Catalysed by alcohol dehydrogenase: 127306969, 127345651; S-(hydroxymethyl)glutathione dehydrogenase / alcohol dehydrogenase: 127297044, 127297048, 127305373, 127332601, 127332602.
* cis-3-Chloroacrylic acid <=> cis-3-Chloroallyl aldehyde. cis-3-Chloroallyl aldehyde + H2O <=> cis-3-Chloroacrylic acid + 2 H+ (R05238, EC 1.2.1.3). Catalysed by aldehyde dehydrogenase (NAD+): 127294803, 127299665, 127306282, 127306899, 127306903, 127317280, 127331418, 127335770.
* cis-3-Chloroallyl aldehyde <=> cis-3-Chloro-2-propene-1-ol. cis-3-Chloro-2-propene-1-ol + NAD+ <=> cis-3-Chloroallyl aldehyde + NADH + H+ (R05234, EC 1.1.1.1). Catalysed by alcohol dehydrogenase: 127306969, 127345651; S-(hydroxymethyl)glutathione dehydrogenase / alcohol dehydrogenase: 127297044, 127297048, 127305373, 127332601, 127332602.
* Chloroacetic acid <=> Chloroacetaldehyde. Chloroacetaldehyde + NAD+ + H2O <=> Chloroacetic acid + NADH + H+ (R05286, EC 1.2.1.3). Catalysed by aldehyde dehydrogenase (NAD+): 127294803, 127299665, 127306282, 127306899, 127306903, 127317280, 127331418, 127335770.
* cis-2-Chloro-4-carboxymethylenebut-2-en-1,4-olide <=> 2-Chloromaleylacetate. cis-2-Chloro-4-carboxymethylenebut-2-en-1,4-olide + H2O <=> 2-Chloromaleylacetate (R05511, EC 3.1.1.45). Catalysed by carboxymethylenebutenolidase: 127324111, 127333628.
* 1-Phosphatidyl-1D-myo-inositol 3,5-bisphosphate <=> 1-Phosphatidyl-1D-myo-inositol 3-phosphate. ATP + 1-Phosphatidyl-1D-myo-inositol 3-phosphate <=> ADP + 1-Phosphatidyl-1D-myo-inositol 3,5-bisphosphate (R05802, EC 2.7.1.150). Catalysed by 1-phosphatidylinositol-3-phosphate 5-kinase: 127300913, 127301307, 127314146, 127317339, 127318511, 127324160, 127332420, 127344187.
* L-Allothreonine <=> Glycine. L-Allothreonine <=> Glycine + Acetaldehyde (R06171, EC 4.1.2.48). Catalysed by threonine aldolase: 127311544, 127311548, 127335601.
* Kaempferol <=> Quercetin. Kaempferol + [Reduced NADPH---hemoprotein reductase] + Oxygen <=> Quercetin + [Oxidized NADPH---hemoprotein reductase] + H2O (R06538, EC 1.14.14.82). Catalysed by flavonoid 3'-monooxygenase: 127307462, 127312600.
* (-)-Epicatechin <=> Cyanidin. (-)-Epicatechin + 2 NADP+ <=> Cyanidin + 2 NADPH + H+ (R06542, EC 1.3.1.77). Catalysed by anthocyanidin reductase: 127319508, 127330289, 127335043, 127336090, 127336091, 127336092, 127336093, 127336094.
* Cyanidin <=> Leucocyanidin. Cyanidin + Succinate + CO2 + 2 H2O <=> Leucocyanidin + 2-Oxoglutarate + Oxygen + H+ (R05036, EC 1.14.20.4). Catalysed by anthocyanidin synthase: 127311674.
* Leucocyanidin <=> Taxifolin. Leucocyanidin + NADP+ <=> Taxifolin + NADPH + H+ (R03636, EC 1.1.1.219). Catalysed by bifunctional dihydroflavonol 4-reductase/flavanone 4-reductase: 127343060.
* Leucocyanidin <=> Taxifolin. Leucocyanidin + 2-Oxoglutarate + Oxygen <=> Taxifolin + Succinate + CO2 + H2O (R05723, EC 1.14.20.4). Catalysed by anthocyanidin synthase: 127311674.
* 1-(1-Alkenyl)-sn-glycero-3-phosphoethanolamine <=> O-1-Alk-1-enyl-2-acyl-sn-glycero-3-phosphoethanolamine. O-1-Alk-1-enyl-2-acyl-sn-glycero-3-phosphoethanolamine + H2O <=> 1-(1-Alkenyl)-sn-glycero-3-phosphoethanolamine + Carboxylate (R07379, EC 3.1.1.4). Catalysed by secretory phospholipase A2: 127293233; TAG lipase / steryl ester hydrolase / phospholipase A2 / LPA acyltransferase: 127336270, 127343989.
* 3-Dehydroteasterone <=> Teasterone. Teasterone <=> 3-Dehydroteasterone (R07444, EC 1.14.-.-). Catalysed by steroid 3-oxidase: 127295793, 127341463.
* Cathasterone <=> 6-Oxocampestanol. 6-Oxocampestanol + Oxygen + NADPH <=> Cathasterone + NADP+ + H2O (R07430, EC 1.14.13.-). Catalysed by steroid 22S-hydroxylase: 127296297.
* Campestanol <=> 6-Deoxocathasterone. Campestanol + Oxygen + [Reduced NADPH---hemoprotein reductase] <=> 6-Deoxocathasterone + [Oxidized NADPH---hemoprotein reductase] + H2O (R07454, EC 1.14.14.178). Catalysed by steroid 22S-hydroxylase: 127296297; steroid 22S-hydroxylase: 127335210.
* Typhasterol <=> Castasterone. Typhasterol + NADPH + H+ + Oxygen <=> Castasterone + NADP+ + H2O (R07470, EC 1.14.-.-). Catalysed by typhasterol/6-deoxotyphasterol 2alpha-hydroxylase: 127298544, 127301408, 127301410, 127301411, 127306256, 127311275, 127317744, 127342927.
* 4-Fluoromuconolactone <=> 2-Maleylacetate. 4-Fluoromuconolactone + H2O <=> 2-Maleylacetate + Hydrofluoric acid (R08121, EC 3.1.1.45). Catalysed by carboxymethylenebutenolidase: 127324111, 127333628.
* 9-cis-Retinol <=> 9-cis-Retinal. 9-cis-Retinol + NADP+ <=> 9-cis-Retinal + NADPH + H+ (R08383, EC 1.1.1.-). Catalysed by dehydrogenase/reductase SDR family member 4: 127300340.
* N-Acetyl-D-galactosamine <=> N-Acetyl-alpha-D-galactosamine 1-phosphate. N-Acetyl-D-galactosamine + ATP <=> N-Acetyl-alpha-D-galactosamine 1-phosphate + ADP (R08967, EC 2.7.1.157). Catalysed by N-acetylgalactosamine kinase: 127291952.
* 7(1)-Hydroxychlorophyll a <=> Chlorophyll b. 7(1)-Hydroxychlorophyll a + NAD+ <=> Chlorophyll b + NADH + H+ (R09069, EC 1.1.1.294). Catalysed by chlorophyll(ide) b reductase: 127293615, 127341978.
* Chlorophyll b <=> Chlorophyllide b. Chlorophyllide b + Phytyl diphosphate <=> Chlorophyll b + Diphosphate (R09067, EC 2.5.1.62). Catalysed by chlorophyll/bacteriochlorophyll a synthase: 127311589.
* Chlorophyll b <=> Chlorophyllide b. Chlorophyll b + H2O <=> Chlorophyllide b + Phytol (R09068, EC 3.1.1.14). Catalysed by chlorophyllase: 127331196, 127336901, 139829682.
* 7(1)-Hydroxychlorophyll a <=> Chlorophyll b. 7(1)-Hydroxychlorophyll a + NADP+ <=> Chlorophyll b + NADPH + H+ (R09070, EC 1.1.1.294). Catalysed by chlorophyll(ide) b reductase: 127293615, 127341978.
* 7(1)-Hydroxychlorophyll a <=> Chlorophyll a. 7(1)-Hydroxychlorophyll a + 2 Reduced ferredoxin + 2 H+ <=> Chlorophyll a + 2 Oxidized ferredoxin + H2O (R09071, EC 1.17.7.2). Catalysed by 7-hydroxymethyl chlorophyll a reductase: 127323956.
* Links Long-chain acyl-CoA and CoA. Long-chain acyl-CoA + H2O <=> Long-chain fatty acid + CoA (R09450, EC 3.1.2.2). Catalysed by acyl-coenzyme A thioesterase 1/2/4: 127335979.
* Leukotriene C4 <=> Leukotriene D4. Leukotriene C4 + H2O <=> Leukotriene D4 + L-Glutamate (R09875, EC 3.4.19.14). Catalysed by gamma-glutamyltranspeptidase / glutathione hydrolase / leukotriene-C4 hydrolase: 127335095, 127335096, 127340657.
* Linamarin <=> Acetone cyanohydrin. Linamarin + H2O <=> Acetone cyanohydrin + beta-D-Glucose (R10040, EC 3.2.1.21). Catalysed by beta-glucosidase: 127296516, 127298307, 127302380, 127302383, 127302612, 127312261, 127316848, 127317107, 127317197, 127318726, 127335238, 127335239, 127335243, 127342326, 127344286, 127344847, 127344848, 127345029, 127345030, 127345031, 127345511, 127345513, 127345514, 127347343, 139829714; beta-glucosidase: 127292836, 127292839, 127292840, 127292842, 127292844, 127292845, 127306368, 127306370, 127314089, 127322773, 127342296, 127344545; beta-glucosidase: 127293254, 127293258, 127293314, 127311509, 127331824, 127335541, 127335542, 127335577, 127335579, 127335580, 127335585, 127335586, 127340828, 127348490, 139829854.
* Very-long-chain (3R)-3-hydroxyacyl-CoA <=> Very-long-chain 3-oxoacyl-CoA. Very-long-chain (3R)-3-hydroxyacyl-CoA + NADP+ <=> Very-long-chain 3-oxoacyl-CoA + NADPH + H+ (R10826, EC 1.1.1.330). Catalysed by 17beta-estradiol 17-dehydrogenase / very-long-chain 3-oxoacyl-CoA reductase: 127307292, 127315121, 127317167, 127330524, 127332515, 127337000, 139829992, 139835865.
* Very-long-chain (3R)-3-hydroxyacyl-CoA <=> Very-long-chain trans-2,3-dehydroacyl-CoA. Very-long-chain (3R)-3-hydroxyacyl-CoA <=> Very-long-chain trans-2,3-dehydroacyl-CoA + H2O (R10827, EC 4.2.1.134). Catalysed by very-long-chain (3R)-3-hydroxyacyl-CoA dehydratase: 127321744, 127338003, 127340591, 127346173.
* 1-Phosphatidyl-1D-myo-inositol 3,5-bisphosphate <=> 1-Phosphatidyl-1D-myo-inositol 5-phosphate. 1-Phosphatidyl-1D-myo-inositol 3,5-bisphosphate + H2O <=> 1-Phosphatidyl-1D-myo-inositol 5-phosphate + Orthophosphate (R10928, EC 3.1.3.95). Catalysed by myotubularin-related protein 1/2: 127316333.
* (S)-2-Aminobutanoate <=> 2-Oxobutanoate. (S)-2-Aminobutanoate + 2-Oxoglutarate <=> 2-Oxobutanoate + L-Glutamate (R10991, EC 2.6.1.42). Catalysed by branched-chain amino acid aminotransferase: 127296318, 127299051, 127308473, 127321801, 127335970.
* (S)-2-Aminobutanoate <=> 2-Oxobutanoate. L-Alanine + 2-Oxobutanoate <=> Pyruvate + (S)-2-Aminobutanoate (R10992, EC 2.6.1.44). Catalysed by alanine-glyoxylate transaminase / (R)-3-amino-2-methylpropionate-pyruvate transaminase: 127296920, 127319278, 127331565.
* (S)-2-Aminobutanoate <=> gamma-L-Glutamyl-L-2-aminobutyrate. ATP + L-Glutamate + (S)-2-Aminobutanoate <=> ADP + Orthophosphate + gamma-L-Glutamyl-L-2-aminobutyrate (R10993, EC 6.3.2.2). Catalysed by glutamate---cysteine ligase: 127297539, 127297541, 127345247.
* gamma-L-Glutamyl-L-2-aminobutyrate <=> Ophthalmate. ATP + gamma-L-Glutamyl-L-2-aminobutyrate + Glycine <=> ADP + Orthophosphate + Ophthalmate (R10994, EC 6.3.2.3). Catalysed by glutathione synthase: 127295411, 127319627.
* 1-Phosphatidyl-1D-myo-inositol 3,5-bisphosphate <=> 1-Phosphatidyl-1D-myo-inositol 3-phosphate. 1-Phosphatidyl-1D-myo-inositol 3,5-bisphosphate + H2O <=> 1-Phosphatidyl-1D-myo-inositol 3-phosphate + Orthophosphate (R12124, EC 3.1.3.-). Catalysed by phosphatidylinositol 3,5-bisphosphate 5-phosphatase: 127305683.
* Polyprenol <=> Dolichol. Dolichol + NADP+ <=> Polyprenol + NADPH + H+ (R12299, EC 1.3.1.94). Catalysed by 3-oxo-5-alpha-steroid 4-dehydrogenase 3 / polyprenol reductase: 127336430.
* Dolichol <=> Dolichyl phosphate. CTP + Dolichol <=> CDP + Dolichyl phosphate (R01018, EC 2.7.1.108). Catalysed by dolichol kinase: 127293921, 127308944.
* Dolichal <=> ditrans,polycis-Polyprenal. Dolichal + NADP+ <=> ditrans,polycis-Polyprenal + NADPH + H+ (R13444, EC 1.3.1.94). Catalysed by 3-oxo-5-alpha-steroid 4-dehydrogenase 3 / polyprenol reductase: 127336430.
* C22972 <=> C22966 + Hexadecanoic acid. C22972 + H2O <=> C22966 + Hexadecanoic acid (R12687, EC 3.-.-.-). Catalysed by GPI inositol-deacylase: 127300462.
* C22966 <=> C22967. C22966 + H2O <=> C22967 + Unsaturated fatty acid (R13395, EC 3.1.1.-). Catalysed by post-GPI attachment to proteins factor 3: 127297354, 127326150.
* Daidzin <=> Daidzein. Daidzin + H2O <=> Daidzein + beta-D-Glucose (R13051, EC 3.2.1.21). Catalysed by beta-glucosidase: 127292836, 127292839, 127292840, 127292842, 127292844, 127292845, 127306368, 127306370, 127314089, 127322773, 127342296, 127344545; beta-glucosidase: 127293254, 127293258, 127293314, 127311509, 127331824, 127335541, 127335542, 127335577, 127335579, 127335580, 127335585, 127335586, 127340828, 127348490, 139829854.
* Acyl-[acyl-carrier protein] + Malonyl-[acyl-carrier protein] <=> 3-Oxoacyl-[acyl-carrier protein] + CO2 + Acyl-carrier protein (R02768, EC 2.3.1.179). Catalysed by 3-oxoacyl-[acyl-carrier-protein] synthase II: 127307590, 127317848, 127331814, 127332425, 127332670, 127335000.

[Other genes on the map]
* 127334374: cytochrome b-c1 complex subunit Rieske, mitochondrial [K00411; EC 7.1.1.8]
* 127334640: cytochrome b-c1 complex subunit Rieske, mitochondrial-like [K00411; EC 7.1.1.8]
* 139834330: ubiquinol-cytochrome c reductase cytochrome b subunit [K00412]
* 127316251: ubiquinol-cytochrome c reductase cytochrome c1 subunit [K00413]
* 127314883: ubiquinol-cytochrome c reductase subunit 9 [K00419]
* 127293392: plasma membrane ATPase 1 isoform X1 [K01535; EC 7.1.2.1]
* 127296995: LOW QUALITY PROTEIN: ATPase 10, plasma membrane-type-like [K01535; EC 7.1.2.1]
* 127297474: plasma membrane ATPase 1-like [K01535; EC 7.1.2.1]
* 127301106: plasma membrane ATPase-like [K01535; EC 7.1.2.1]
* 127305150: ATPase 8, plasma membrane-type-like [K01535; EC 7.1.2.1]
* 127317256: plasma membrane ATPase-like [K01535; EC 7.1.2.1]
* 127317957: ATPase 6, plasma membrane-type-like isoform X1 [K01535; EC 7.1.2.1]
* 127321965: plasma membrane ATPase 3 [K01535; EC 7.1.2.1]
* 127336834: plasma membrane ATPase [K01535; EC 7.1.2.1]
* atpI (5696542): F-type H+-transporting ATPase subunit a [K02108]
* 127295959: F-type H+-transporting ATPase subunit b [K02109]
* atpF (5696585): F-type H+-transporting ATPase subunit b [K02109]
* atpH (5696595): F-type H+-transporting ATPase subunit c [K02110]
* 127347512: ATP synthase subunit alpha, chloroplastic-like [K02111; EC 7.1.2.2, 7.2.2.1]
* atpA (5696625): ATP synthase CF1 alpha subunit [K02111; EC 7.1.2.2, 7.2.2.1]
* 127321854: ATP synthase subunit beta, chloroplastic [K02112; EC 7.1.2.2, 7.2.2.1]
* atpB (5696631): ATP synthase CF1 beta subunit [K02112; EC 7.1.2.2, 7.2.2.1]
* 127306150: F-type H+-transporting ATPase subunit delta [K02113]
* atpE (5696571): F-type H+-transporting ATPase subunit epsilon [K02114]
* 127333334: F-type H+-transporting ATPase subunit gamma [K02115]
* 127317771: F-type H+-transporting ATPase subunit c [K02128]
* 127323989: ATP synthase subunit beta, mitochondrial [K02133; EC 7.1.2.2]
* 127327477: ATP synthase subunit beta, mitochondrial [K02133; EC 7.1.2.2]
* 127333754: F-type H+-transporting ATPase subunit delta [K02134]
* 127301075: F-type H+-transporting ATPase subunit epsilon [K02135]
* 127304178: F-type H+-transporting ATPase subunit gamma [K02136]
* 127306468: F-type H+-transporting ATPase subunit O [K02137]
* 127333574: ATP synthase subunit d, mitochondrial [K02138]
* 127325760: uncharacterized protein LOC127325760 [K02140]
* 127333163: V-type H+-transporting ATPase subunit H [K02144]
* 127311850: V-type proton ATPase catalytic subunit A [K02145; EC 7.1.2.2]
* 127342770: V-type H+-transporting ATPase subunit d [K02146]
* 127313237: V-type proton ATPase subunit B 1 [K02147]
* 127343570: V-type proton ATPase subunit B 2 [K02147]
* 127327900: V-type proton ATPase subunit C [K02148]
* 127341865: V-type proton ATPase subunit E [K02150]
* 127318336: V-type proton ATPase subunit F [K02151]
* 127311498: V-type H+-transporting ATPase subunit e [K02153]
* 127334545: V-type proton ATPase 16 kDa proteolipid subunit-like [K02155]
* 127293138: cytochrome c oxidase assembly protein subunit 11 [K02258]
* 127321497: uncharacterized protein [K02260]
* 127321049: cytochrome c oxidase subunit 2 [K02261]
* 127315404: LOW QUALITY PROTEIN: cytochrome c oxidase subunit 3 [K02262]
* 127292633: cytochrome c oxidase subunit 6a, mitochondrial-like [K02266]
* petA (5696575): apocytochrome f [K02634]
* petB (5696544): cytochrome b6 [K02635]
* petD (5696640): cytochrome b6-f complex subunit 4 [K02637]
* 127311739: plastocyanin [K02638]
* petG (5696540): cytochrome b6-f complex subunit 5 [K02640]
* 127292538: ferredoxin--NADP reductase, root isozyme, chloroplastic [K02641; EC 1.18.1.2]
* 127309020: ferredoxin--NADP reductase, leaf isozyme 1, chloroplastic-like [K02641; EC 1.18.1.2]
* 127311666: ferredoxin--NADP reductase, leaf isozyme 1, chloroplastic-like [K02641; EC 1.18.1.2]
* 127333915: ferredoxin--NADP reductase, embryo isozyme, chloroplastic [K02641; EC 1.18.1.2]
* 127292271: photosystem I subunit II [K02692]
* 127334488: photosystem I subunit IV [K02693]
* 127292593: photosystem I subunit III [K02694]
* 127327538: photosystem I subunit VI [K02695]
* psaI (5696558): photosystem I subunit VIII [K02696]
* psaJ (5696606): photosystem I subunit IX [K02697]
* 127333912: photosystem I subunit X [K02698]
* 127346144: photosystem I subunit XI [K02699]
* 127299620: photosystem I subunit PsaN [K02701]
* psbB (5696590): photosystem II CP47 chlorophyll apoprotein [K02704]
* psbC (5696644): photosystem II CP43 chlorophyll apoprotein [K02705]
* psbE (5696550): photosystem II cytochrome b559 subunit alpha [K02707]
* psbF (5696628): photosystem II cytochrome b559 subunit beta [K02708]
* psbH (5696547): photosystem II PsbH protein [K02709]
* psbI (5696633): photosystem II PsbI protein [K02710]
* psbJ (5696630): photosystem II PsbJ protein [K02711]
* psbK (5696641): photosystem II PsbK protein [K02712]
* psbL (5696638): photosystem II PsbL protein [K02713]
* 127333890: photosystem II oxygen-evolving enhancer protein 1 [K02716]
* psbT (5696563): photosystem II PsbT protein [K02718]
* 127314354: photosystem II PsbY protein [K02723]
* psbZ (5696539): photosystem II PsbZ protein [K02724]
* 127344236: photosystem II 22kDa protein [K03542]
* 127342895: V-type H+-transporting ATPase 21kDa proteolipid subunit [K03661]
* petN (5696549): cytochrome b6-f complex subunit 8 [K03689]
* 127312294: external alternative NAD(P)H-ubiquinone oxidoreductase B1, mitochondrial [K03885; EC 1.6.5.9]
* 127314485: external alternative NAD(P)H-ubiquinone oxidoreductase B2, mitochondrial-like [K03885; EC 1.6.5.9]
* 127333058: internal alternative NAD(P)H-ubiquinone oxidoreductase A1, mitochondrial-like [K03885; EC 1.6.5.9]
* 127344041: external alternative NAD(P)H-ubiquinone oxidoreductase B3, mitochondrial-like [K03885; EC 1.6.5.9]
* 127344724: internal alternative NAD(P)H-ubiquinone oxidoreductase A1, mitochondrial-like [K03885; EC 1.6.5.9]
* 127332850: NADH dehydrogenase (ubiquinone) Fe-S protein 4 [K03937]
* 127316334: NADH dehydrogenase (ubiquinone) Fe-S protein 5 [K03938]
* 127314924: NADH dehydrogenase (ubiquinone) Fe-S protein 6 [K03939]
* 127318804: NADH dehydrogenase (ubiquinone) 1 alpha subcomplex subunit 1 [K03945]
* 127295558: NADH dehydrogenase (ubiquinone) 1 alpha subcomplex subunit 5 [K03949]
* 127331925: NADH dehydrogenase (ubiquinone) 1 alpha subcomplex subunit 6 [K03950]
* 127295784: NADH dehydrogenase (ubiquinone) 1 alpha subcomplex subunit 8 [K03952]
* 127305354: NADH dehydrogenase (ubiquinone) 1 alpha subcomplex subunit 9 [K03953]
* 127316479: acyl carrier protein 2, mitochondrial [K03955]
* 127333429: acyl carrier protein 1, mitochondrial [K03955]
* 127297218: NADH dehydrogenase (ubiquinone) 1 beta subcomplex subunit 7 [K03963]
* 127312864: NADH dehydrogenase (ubiquinone) 1 beta subcomplex subunit 9 [K03965]
* 127312720: NADH dehydrogenase (ubiquinone) 1 beta subcomplex subunit 10 [K03966]
* 127343356: GPI-anchor transamidase subunit GAA1 [K05289]
* 127307753: uncharacterized protein LOC127307753 [K05290]
* 127345265: GPI-anchor transamidase subunit S [K05291]
* 127305192: GPI-anchor transamidase subunit T [K05292]
* 127332721: GPI-anchor transamidase subunit U [K05293]
* 127312816: cytochrome c-like [K08738]
* 127345156: cytochrome c [K08738]
* 127294931: photosystem II Psb27 protein [K08902]
* 127302026: photosystem I subunit V [K08905]
* 127333017: cytochrome c6 [K08906]
* 127317099: light-harvesting complex I chlorophyll a/b binding protein 1 [K08907]
* 127301430: photosystem I chlorophyll a/b-binding protein 6, chloroplastic [K08908]
* 127307607: light-harvesting complex I chlorophyll a/b binding protein 3 [K08909]
* 127301346: chlorophyll a-b binding protein 1B-20, chloroplastic [K08910]
* 127305913: light-harvesting complex I chlorophyll a/b binding protein 5 [K08911]
* 127298454: chlorophyll a-b binding protein, chloroplastic-like [K08912]
* 127308149: chlorophyll a-b binding protein, chloroplastic [K08912]
* 127316362: chlorophyll a-b binding protein 2, chloroplastic-like [K08912]
* 127316363: chlorophyll a-b binding protein 2, chloroplastic-like [K08912]
* 127317440: chlorophyll a-b binding protein 2, chloroplastic-like [K08912]
* 127327642: chlorophyll a-b binding protein 2, chloroplastic [K08912]
* 127343631: chlorophyll a-b binding protein 2, chloroplastic-like [K08912]
* 127323252: light-harvesting complex II chlorophyll a/b binding protein 2 [K08913]
* 127333082: light-harvesting complex II chlorophyll a/b binding protein 3 [K08914]
* 127333096: light-harvesting complex II chlorophyll a/b binding protein 4 [K08915]
* 127294026: light-harvesting complex II chlorophyll a/b binding protein 5 [K08916]
* 127335091: light-harvesting complex II chlorophyll a/b binding protein 6 [K08917]
* 127306411: fatty acid desaturase DES2 [K10256; EC 1.14.19.6, 1.14.19.22]
* 127311774: fatty acid desaturase DES2-like [K10256; EC 1.14.19.6, 1.14.19.22]
* 127311775: fatty acid desaturase DES2-like [K10256; EC 1.14.19.6, 1.14.19.22]
* 127312228: NADH dehydrogenase (ubiquinone) 1 alpha subcomplex subunit 12 [K11352]
* 127297071: NADH dehydrogenase (ubiquinone) 1 alpha subcomplex subunit 13 [K11353]
* 127300580: light-harvesting complex II chlorophyll a/b binding protein 7 [K14172]
* 127334758: photosystem I subunit PsaO [K14332]
* 127299686: alpha-(1,4)-fucosyltransferase [K14412; EC 2.4.1.65]
* 127299064: probable isoprenylcysteine alpha-carbonyl methylesterase ICME isoform X1 [K15889; EC 3.1.1.-]
* 127312621: probable isoprenylcysteine alpha-carbonyl methylesterase ICMEL1 [K15889; EC 3.1.1.-]
* 127343092: probable isoprenylcysteine alpha-carbonyl methylesterase ICMEL2 [K15889; EC 3.1.1.-]
* 127343093: probable isoprenylcysteine alpha-carbonyl methylesterase ICMEL2 [K15889; EC 3.1.1.-]
* 127347412: membrane-bound O-acyltransferase gup1 [K25162]

The pathway described above: Metabolic pathways - Lolium perenne (perennial ryegrass)
KEGG pathway lper01100

[Modules complete in this genome]
* Lysine biosynthesis, DAP aminotransferase pathway, aspartate => lysine (M00527)
* Tocopherol/tocotorienol biosynthesis, homogentisate + phytyl/geranylgeranyl-PP => tocopherol/tocotorienol (M00112)
* Jasmonic acid biosynthesis (M00113)
* Valine/isoleucine biosynthesis, pyruvate => valine / 2-oxobutanoate => isoleucine (M00019)
* Serine biosynthesis, glycerate-3P => serine (M00020)
* Cysteine biosynthesis, serine => cysteine (M00021)
* Shikimate pathway, phosphoenolpyruvate + erythrose-4P => chorismate (M00022)
* Tryptophan biosynthesis, chorismate => tryptophan (M00023)
* GABA (gamma-Aminobutyrate) shunt (M00027)
* Riboflavin biosynthesis, plants and bacteria, GTP => riboflavin/FMN/FAD (M00125)
* Tetrahydrofolate biosynthesis, GTP => THF (M00126)
* Ethylene biosynthesis, methionine => ethylene (M00368)
* C10-C20 isoprenoid biosynthesis, bacteria (M00364)
* C10-C20 isoprenoid biosynthesis, plants (M00366)
* Histidine biosynthesis, PRPP => histidine (M00026)
* Ornithine biosynthesis, glutamate => ornithine (M00028)
* Pyrimidine degradation, uracil => beta-alanine, thymine => 3-aminoisobutanoate (M00046)
* De novo purine biosynthesis, PRPP + glutamine => IMP (M00048)
* Adenine ribonucleotide biosynthesis, IMP => ADP,ATP (M00049)
* Guanine ribonucleotide biosynthesis, IMP => GDP,GTP (M00050)
* Pyrimidine ribonucleotide biosynthesis, UMP => UDP/UTP,CDP/CTP (M00052)
* Inositol phosphate metabolism, Ins(1,3,4)P3 => phytate (M00132)
* Polyamine biosynthesis, arginine => ornithine => putrescine (M00134)
* Deoxyribonucleotide biosynthesis, ADP/GDP/CDP/UDP => dATP/dGTP/dCTP/dUTP (M00053)
* Methionine salvage pathway (M00034)
* Leucine degradation, leucine => acetoacetate + acetyl-CoA (M00036)
* Tyrosine biosynthesis, chorismate => arogenate => tyrosine (M00040)
* beta-Oxidation, acyl-CoA synthesis (M00086)
* Flavanone biosynthesis, phenylalanine => naringenin (M00137)
* Flavonoid biosynthesis, naringenin => pelargonidin (M00138)
* C1-unit interconversion, prokaryotes (M00140)
* N-glycan precursor biosynthesis (M00055)
* Monolignol biosynthesis, phenylalanine/tyrosine => monolignol (M00039)
* Tyrosine degradation, tyrosine => homogentisate (M00044)
* NAD(P)H:quinone oxidoreductase, chloroplasts and cyanobacteria (M00145)
* Succinate dehydrogenase (ubiquinone) (M00148)
* Citrate cycle, first carbon oxidation, oxaloacetate => 2-oxoglutarate (M00010)
* Citrate cycle, second carbon oxidation, 2-oxoglutarate => oxaloacetate (M00011)
* Glyoxylate cycle (M00012)
* Glycolysis, core module involving three-carbon compounds (M00002)
* Gluconeogenesis, oxaloacetate => fructose-6P (M00003)
* Pentose phosphate pathway (Pentose phosphate cycle) (M00004)
* PRPP biosynthesis, ribose-5P => PRPP (M00005)
* Pentose phosphate pathway, oxidative phase, glucose-6P => ribulose-5P (M00006)
* Glycolysis (Embden-Meyerhof pathway), glucose => pyruvate (M00001)
* Abscisic acid biosynthesis, plants, 9'-cis-neoxanthin/9-cis-violaxanthin => abscisic acid (M00372)
* Ascorbate biosynthesis, plants, fructose-6P => ascorbate (M00114)
* NAD biosynthesis, aspartate => quinolinate => NAD (M00115)
* Glutathione biosynthesis, glutamate => glutathione (M00118)
* Fatty acid elongation in endoplasmic reticulum (M00415)
* Pentose phosphate pathway, non-oxidative phase, fructose-6P => ribose-5P (M00007)
* Citrate cycle (TCA cycle, Krebs cycle) (M00009)
* Cyanogenic glycoside biosynthesis, tyrosine => dhurrin (M00369)
* Proline biosynthesis, glutamate => proline (M00015)
* Methionine biosynthesis, aspartate => homoserine => methionine (M00017)
* Threonine biosynthesis, aspartate => homoserine => threonine (M00018)
* Coenzyme A biosynthesis, pantothenate => CoA (M00120)
* Heme biosynthesis, plants and bacteria, glutamate => heme (M00121)
* Biotin biosynthesis, pimeloyl-ACP/CoA => biotin (M00123)
* C5 isoprenoid biosynthesis, mevalonate pathway (M00095)
* C5 isoprenoid biosynthesis, non-mevalonate pathway (M00096)
* Lycopene biosynthesis, geranylgeranyl-PP => lycopene (M00097)
* Acylglycerol degradation (M00098)
* Sphingosine biosynthesis (M00099)
* Sphingosine degradation (M00100)
* C4-dicarboxylic acid cycle, phosphoenolpyruvate carboxykinase type (M00170)
* C4-dicarboxylic acid cycle, NAD - malic enzyme type (M00171)
* C4-dicarboxylic acid cycle, NADP - malic enzyme type (M00172)
* Cytochrome bc1 complex respiratory unit (M00151)
* UDP-Glc biosynthesis, Glc => UDP-Glc (M00549)
* Betaine biosynthesis, choline => betaine (M00555)
* Glycine cleavage system (M00621)
* Assimilatory nitrate reduction, nitrate => ammonia (M00531)
* Photorespiration (M00532)
* N-glycosylation by oligosaccharyltransferase (M00072)
* N-glycan precursor trimming (M00073)
* Isoleucine biosynthesis, threonine => 2-oxobutanoate => isoleucine (M00570)
* F-type ATPase, prokaryotes and chloroplasts (M00157)
* Leucine biosynthesis, 2-oxoisovalerate => 2-oxoisocaproate (M00432)
* Pectin degradation (M00081)
* Fatty acid biosynthesis, initiation (M00082)
* Fatty acid biosynthesis, elongation (M00083)
* Photosystem II (M00161)
* CAM (Crassulacean acid metabolism), dark (M00168)
* Pyruvate oxidation, pyruvate => acetyl-CoA (M00307)
* beta-Oxidation (M00087)
* Triacylglycerol biosynthesis (M00089)
* Phosphatidylethanolamine (PE) biosynthesis, ethanolamine => PE (M00092)
* Ceramide biosynthesis (M00094)
* Photosystem I (M00163)
* Reductive pentose phosphate cycle (Calvin cycle) (M00165)
* CAM (Crassulacean acid metabolism), light (M00169)
* Arginine biosynthesis, ornithine => arginine (M00844)
* Glycogen biosynthesis, glucose-1P => glycogen/starch (M00854)
* Lipoic acid biosynthesis, plants and bacteria, octanoyl-ACP => dihydrolipoyl-E2/H (M00881)
* Lipoic acid biosynthesis, eukaryotes, octanoyl-ACP => dihydrolipoyl-H (M00882)
* Molybdenum cofactor biosynthesis, GTP => molybdenum cofactor (M00880)
* UDP-GlcNAc biosynthesis, eukaryotes, Fru-6P => UDP-GlcNAc (M00892)
* Phenylalanine biosynthesis, chorismate => arogenate => phenylalanine (M00910)
* Pyrimidine deoxyribonucleotide biosynthesis, UDP => dTTP (M00938)
* Gibberellin A12 biosynthesis, plants, GAPP => GA12 (M00927)
* Proline degradation, proline => glutamate (M00970)
* Proline metabolism (M00972)
* Phytosterol biosynthesis, squalene 2,3-epoxide => campesterol/sitosterol (M00917)
* Phylloquinone biosynthesis, chorismate (+ phytyl-PP) => phylloquinol (M00932)
* Plastoquinone biosynthesis, homogentisate + solanesyl-PP => plastoquinol (M00933)
* Mugineic acid biosynthesis, methionine => 3-epihydroxymugineic acid (M00953)
* Pyridoxal phosphate biosynthesis, R5P + glyceraldehyde-3P + glutamine => pyridoxal-P (M00916)
* Thiamine biosynthesis, plants, AIR (+ NAD+) => TMP/thiamine/TPP (M00897)
* Thiamine salvage pathway, HMP/HET => TMP (M00899)
* Melatonin biosynthesis, plants, tryptophan => serotonin => melatonin (M00936)
* Gibberellin A4/A1 biosynthesis, plants, GA12/GA53 => GA4/GA1 (M00928)
* UDP-L-Ara biosynthesis, L-Ala => UDP-L-Ala (M00998)
* GDP-L-Fuc biosynthesis, GDP-Man => GDP-L-Fuc (M01016)
* UDP-Xyl/L-Ara biosynthesis, UDP-Glc => UDP-Xyl => UDP-L-Ala (M00997)
* Lutein biosynthesis, plants, lycopene => lutein (M01040)
* UDP-GlcA/GalA biosynthesis, UDP-Glc => UDP-GlcA => UDP-GalA (M00999)
* Sulfoquinovosyldiacylglycerol (SQDG) biosynthesis, glucose-1P => SQDG (M01048)
* UDP-L-Rha biosynthesis, UDP-Glc => UDP-L-Rha (M01021)
* UDP-GlcA biosynthesis, myo-inositol => GlcA => UDP-GlcA (M00994)
* Xanthophyll cycle (M01046)
* UDP-GlcNAc biosynthesis, GlcNAc => UDP-GlcNAc (M01003)
* GDP-Man biosynthesis, Man => GDP-Man (M01015)
* Assimilatory sulfate reduction, plants, sulfate => H2S (M00987)
* Zeaxanthin biosynthesis, lycopene => beta-carotene => zeaxanthin (M01045)
* GDP-L-Fuc biosynthesis, L-Fuc => GDP-L-Fuc (M01001)
* GDP-Man biosynthesis, Fru-6P => GDP-Man (M01000)

[Related pathways]
* Glycolysis / Gluconeogenesis; Citrate cycle (TCA cycle); Pentose phosphate pathway; Pentose and glucuronate interconversions; Fructose and mannose metabolism; Galactose metabolism; Ascorbate and aldarate metabolism; Fatty acid biosynthesis; Fatty acid elongation; Fatty acid degradation; Cutin, suberine and wax biosynthesis; Steroid biosynthesis; Ubiquinone and other terpenoid-quinone biosynthesis; Oxidative phosphorylation; Photosynthesis; Photosynthesis - antenna proteins; Arginine biosynthesis; Purine metabolism; Caffeine metabolism; Pyrimidine metabolism; Alanine, aspartate and glutamate metabolism; Glycine, serine and threonine metabolism; Monobactam biosynthesis; Cysteine and methionine metabolism; Valine, leucine and isoleucine degradation; Valine, leucine and isoleucine biosynthesis; Lysine biosynthesis; Lysine degradation; Arginine and proline metabolism; Histidine metabolism; Tyrosine metabolism; Phenylalanine metabolism; Tryptophan metabolism; Phenylalanine, tyrosine and tryptophan biosynthesis; Benzoxazinoid biosynthesis; beta-Alanine metabolism; Taurine and hypotaurine metabolism; Phosphonate and phosphinate metabolism; Selenocompound metabolism; Cyanoamino acid metabolism; D-Amino acid metabolism; Glutathione metabolism; Starch and sucrose metabolism; N-Glycan biosynthesis; Other glycan degradation; Various types of N-glycan biosynthesis; Other types of O-glycan biosynthesis; Amino sugar and nucleotide sugar metabolism; Glycosaminoglycan degradation; Exopolysaccharide biosynthesis; Glycerolipid metabolism; Inositol phosphate metabolism; Glycosylphosphatidylinositol (GPI)-anchor biosynthesis; Glycerophospholipid metabolism; Ether lipid metabolism; Arachidonic acid metabolism; Linoleic acid metabolism; alpha-Linolenic acid metabolism; Sphingolipid metabolism; Glycosphingolipid biosynthesis - lacto and neolacto series; Glycosphingolipid biosynthesis - globo and isoglobo series; Glycosphingolipid biosynthesis - ganglio series; Pyruvate metabolism; Glyoxylate and dicarboxylate metabolism; Propanoate metabolism; Butanoate metabolism; C5-Branched dibasic acid metabolism; One carbon pool by folate; Carbon fixation by Calvin cycle; Thiamine metabolism; Riboflavin metabolism; Vitamin B6 metabolism; Nicotinate and nicotinamide metabolism; Pantothenate and CoA biosynthesis; Biotin metabolism; Lipoic acid metabolism; Folate biosynthesis; Porphyrin metabolism; Terpenoid backbone biosynthesis; Monoterpenoid biosynthesis; Diterpenoid biosynthesis; Brassinosteroid biosynthesis; Carotenoid biosynthesis; Zeatin biosynthesis; Sesquiterpenoid and triterpenoid biosynthesis; Nitrogen metabolism; Sulfur metabolism; Phenylpropanoid biosynthesis; Flavonoid biosynthesis; Anthocyanin biosynthesis; Flavone and flavonol biosynthesis; Isoquinoline alkaloid biosynthesis; Tropane, piperidine and pyridine alkaloid biosynthesis; Betalain biosynthesis; Glucosinolate biosynthesis; Biosynthesis of various plant secondary metabolites; Biosynthesis of unsaturated fatty acids
